Prokaryote_Universal (emmamglass/reconstructor): Pyruvate metabolism
Organism: an organism or community that the file does not name
84 reactions.
The model file names no subsystems; reactions are grouped by the subsystem or pathway that their identifiers have in BiGG, VMH, KEGG or MetaCyc, so a group may be only a fragment of its pathway.

1. Acetylenedicarboxylate Carboxy-Lyase (Pyruvate-Forming), EC 4.1.1.78
   H2O + H+ + 2-Butynedioic acid => CO2 + Pyruvate  (cytosol)

2. (S)-Lactate:ferricytochrome-c 2-oxidoreductase, EC 1.1.2.3
   2 Cytochrome c3+ + L-Lactate <=> Pyruvate + 2 H+ + 2 Cytochrome c2+  (cytosol)

3. (R)-Lactate:ferricytochrome-c 2-oxidoreductase, EC 1.1.2.4
   2 Cytochrome c3+ + D-Lactate <=> Pyruvate + 2 H+ + 2 Cytochrome c2+  (cytosol)

4. ATP:pyruvate,water phosphotransferase, EC 2.7.9.2
   H2O + ATP + Pyruvate => Phosphate + AMP + Phosphoenolpyruvate + 3 H+  (cytosol)

5. Phosphate:Oxaloacetate Carboxy-Lyase (Adding Phosphate;Phosphoenolpyruvate-Forming), EC 4.1.1.31
   Phosphate + Oxaloacetate + H+ <=> H2O + CO2 + Phosphoenolpyruvate  (cytosol)

6. Diphosphate:Oxaloacetate Carboxy-Lyase (Transphosphorylating;Phosphoenolpyruvate-Forming), EC 4.1.1.38
   PPi + Oxaloacetate <=> Phosphate + CO2 + Phosphoenolpyruvate  (cytosol)

7. NTP:pyruvate O2-phosphotransferase, EC 2.7.1.40
   Pyruvate + NTP <=> Phosphoenolpyruvate + H+ + NDP  (cytosol)

8. Phosphoenolpyruvate Carboxykinase (Pyrophosphate), EC 4.1.1.38
   PPi + Oxaloacetate <=> Phosphate + CO2 + Phosphoenolpyruvate  (cytosol)

9. Phosphoenolpyruvate Carboxykinase (Pyrophosphate), EC 4.1.1.38
   PPi + Oxaloacetate <=> Phosphate + CO2 + Phosphoenolpyruvate  (cytosol)

10. Phosphoenolpyruvate Carboxykinase (Pyrophosphate), EC 4.1.1.38
   PPi + Oxaloacetate <=> Phosphate + CO2 + Phosphoenolpyruvate  (cytosol)

11. Phosphoenolpyruvate Carboxylase, EC 4.1.1.31
   H2O + CO2 + Phosphoenolpyruvate <=> Phosphate + Oxaloacetate + H+  (cytosol)

12. Oxaloacetate Carboxy-Lyase (Pyruvate-Forming), EC 1.1.1.38, 1.1.1.40, 4.1.1.112
   Oxaloacetate + H+ => CO2 + Pyruvate  (cytosol)

13. Pyruvaldehyde:NAD+ oxidoreductase, EC 1.2.1.22, 1.2.1.23, 1.2.1.3
   H2O + NAD + 2-Oxopropanal <=> NADH + Pyruvate + 2 H+  (cytosol)

14. 2-Oxopropanal:NADP+ oxidoreductase, EC 1.2.1.49
   H2O + NADP + 2-Oxopropanal <=> NADPH + Pyruvate + 2 H+  (cytosol)

15. Atp:Pyruvate,Phosphate Phosphotransferase, EC 2.7.9.1
   ATP + Phosphate + Pyruvate => PPi + AMP + Phosphoenolpyruvate + 2 H+  (cytosol)

16. Pyruvate:oxygen 2-oxidoreductase (phosphorylating), EC 1.2.3.3
   O2 + Phosphate + Pyruvate + H+ => CO2 + H2O2 + Acetylphosphate  (cytosol)

17. Acetyl phosphate phosphohydrolase, EC 3.6.1.7
   H2O + Acetylphosphate => Phosphate + Acetate + H+  (cytosol)

18. Atp:Acetate Adenylyltransferase, EC 6.2.1.1
   ATP + Acetate => PPi + Acetyl adenylate  (cytosol)

19. Acetyl Adenylate:Coa Acetyltransferase, EC 6.2.1.1
   CoA + Acetyl adenylate <=> AMP + Acetyl-CoA + H+  (cytosol)

20. Acetyl-CoA:formate C-acetyltransferase, EC 2.3.1.54
   Acetyl-CoA + Formate <=> CoA + Pyruvate  (cytosol)

21. Pyruvate:Oxygen 2-Oxidoreductase (Coa-Acetylating), EC 1.2.3.6
   O2 + CoA + Pyruvate + H+ => CO2 + Acetyl-CoA + H2O2  (cytosol)

22. Acetyl-CoA hydrolase, EC 3.1.2.1
   H2O + Acetyl-CoA => CoA + Acetate + H+  (cytosol)

23. Diphosphate:Acetate Phosphotransferase, EC 2.7.2.12
   PPi + Acetate <=> Phosphate + Acetylphosphate  (cytosol)

24. Acetyl phosphate phosphohydrolase, EC 3.6.1.7
   H2O + Acetylphosphate => Phosphate + Acetate + H+  (cytosol)

25. Acetyl-CoA:propanoate CoA-transferase, EC 2.8.3.1
   Acetyl-CoA + Propionate <=> Acetate + Propionyl-CoA  (cytosol)

26. Pyruvate:Ubiquinone Oxidoreductase, EC 1.2.5.1
   H2O + Pyruvate + Ferricytochrome b1 <=> CO2 + Acetate + 2 H+ + Ferrocytochrome b1  (cytosol)

27. pyruvate dehydrogenase (cytochrome)
   H2O + Pyruvate + Q <=> CO2 + Acetate + QH2  (cytosol)

28. Acetyl-Coa Synthetase (Acetate-Coa Ligase), Putative, EC 6.2.1.1
   ATP + Acetate => PPi + Acetyl adenylate  (cytosol)

29. Acetyl-Coa Synthetase (Acetate-Coa Ligase), Putative, EC 6.2.1.1
   CoA + Acetyl adenylate <=> AMP + Acetyl-CoA + H+  (cytosol)

30. Acetyl-Coa:Glyoxylate C-Acetyltransferase (Thioester-Hydrolysing, Carboxymethyl-Forming), EC 2.3.3.9, 4.1.3.2
   H2O + Acetyl-CoA + Glyoxalate => CoA + H+ + L-Malate  (cytosol)

31. (S)-Malate:Nad+ Oxidoreductase (Decarboxylating), EC 1.1.1.38, 1.1.1.39
   NAD + L-Malate <=> NADH + CO2 + Pyruvate  (cytosol)

32. (S)-Malate:NADP+ oxidoreductase(oxaloacetate-decarboxylating), EC 1.1.1.40
   NADP + L-Malate <=> NADPH + CO2 + Pyruvate  (cytosol)

33. (R)-Lactate:NAD+ oxidoreductase, EC 1.1.1.28
   NAD + D-Lactate <=> NADH + Pyruvate + H+  (cytosol)

34. (S)-Lactate:oxaloacetate oxidoreductase, EC 1.1.99.7
   Oxaloacetate + L-Lactate <=> Pyruvate + L-Malate  (cytosol)

35. Ppdk, EC 2.7.9.1
   ATP + Phosphate + Pyruvate => PPi + AMP + Phosphoenolpyruvate + 2 H+  (cytosol)

36. 'malic' enzyme, EC 1.1.1.38, 1.1.1.39
   NAD + L-Malate <=> NADH + CO2 + Pyruvate  (cytosol)

37. Malate Dehydrogenase (Oxaloacetate-Decarboxylating) (Nadp+), EC 1.1.1.40
   NADP + L-Malate <=> NADPH + CO2 + Pyruvate  (cytosol)

38. Malate Dehydrogenase (Oxaloacetate Decarboxylating) (Nadp+), EC 1.1.1.40
   NADP + L-Malate <=> NADPH + CO2 + Pyruvate  (cytosol)

39. Pyruvate Formate-Lyase, EC 2.3.1.54
   Acetyl-CoA + Formate <=> CoA + Pyruvate  (cytosol)

40. (S)-Lactate:ferricytochrome-c 2-oxidoreductase, EC 1.1.2.3
   2 Cytochrome c3+ + L-Lactate <=> Pyruvate + 2 H+ + 2 Cytochrome c2+  (cytosol)

41. (R)-Lactate:ferricytochrome-c 2-oxidoreductase, EC 1.1.2.4
   2 Cytochrome c3+ + D-Lactate <=> Pyruvate + 2 H+ + 2 Cytochrome c2+  (cytosol)

42. S Malate Nad Oxidoreductase Decarboxylating, EC 1.1.1.38, 1.1.1.39
   NAD + L-Malate <=> NADH + CO2 + Pyruvate  (cytosol)

43. ATP:pyruvate, water phosphotransferase, EC 2.7.9.2
   H2O + ATP + Pyruvate => Phosphate + AMP + Phosphoenolpyruvate + 3 H+  (cytosol)

44. D-Lactate Dehydrogenase, EC 1.1.1.28
   NAD + D-Lactate <=> NADH + Pyruvate + H+  (cytosol)

45. L-Lactate Dehydrogenase (Ferricytochrome), EC 1.1.2.3
   2 Cytochrome c3+ + L-Lactate <=> Pyruvate + 2 H+ + 2 Cytochrome c2+  (cytosol)

46. Pyruvate Formate Lyase, EC 2.3.1.54
   CoA + Pyruvate <=> Acetyl-CoA + Formate  (cytosol)

47. Acetyl-Coa:2-Oxobutanoate C-Acetyltransferase (Thioester-Hydrolysing, Carboxymethyl-Forming), EC 2.3.3.6
   H2O + Acetyl-CoA + 2-Oxobutyrate => CoA + H+ + (R)-2-Ethylmalate  (cytosol)

48. rxn03432, EC 4.1.3.-
   H2O + Acetyl-CoA + 2-Oxovalerate => CoA + H+ + 2-Propylmalate  (cytosol)

49. Malate Synthase, EC 2.3.3.9, 4.1.3.2
   H2O + Acetyl-CoA + Glyoxalate => CoA + H+ + L-Malate  (cytosol)

50. (S)-Malate:NADP+ oxidoreductase, EC 1.1.1.299, 1.1.1.82
   NADP + L-Malate <=> NADPH + Oxaloacetate + H+  (cytosol)

51. (S)-Malate:(acceptor) oxidoreductase, EC 1.1.5.4
   FAD + L-Malate <=> Oxaloacetate + FADH2  (cytosol)

52. Malic Dehydrogenase (Nicotinamide Adenine Dinucleotide Phosphate), EC 1.1.1.299, 1.1.1.82
   NADP + L-Malate <=> NADPH + Oxaloacetate + H+  (cytosol)

53. (S)-Malate:NADP+ oxidoreductase, EC 1.1.1.299, 1.1.1.82
   NADP + L-Malate <=> NADPH + Oxaloacetate + H+  (cytosol)

54. 'malic' enzyme, EC 1.1.1.38, 1.1.1.39
   NAD + L-Malate <=> NADH + CO2 + Pyruvate  (cytosol)

55. L-Lactate Dehydrogenase (Ferricytochrome), EC 1.1.2.3
   2 Cytochrome c3+ + L-Lactate <=> Pyruvate + 2 H+ + 2 Cytochrome c2+  (cytosol)

56. Aldehyde Dehydrogenase, EC 1.2.1.22, 1.2.1.23, 1.2.1.3
   H2O + NAD + 2-Oxopropanal <=> NADH + Pyruvate + 2 H+  (cytosol)

57. Acetyl-CoA hydrolase, EC 3.1.2.1
   H2O + Acetyl-CoA => CoA + Acetate + H+  (cytosol)

58. ATP:acetate adenylyltransferase, EC 6.2.1.1
   ATP + Acetate => PPi + Acetyl adenylate  (cytosol)

59. Acetyl Adenylate:Coa Acetyltransferase, EC 6.2.1.1
   CoA + Acetyl adenylate <=> AMP + Acetyl-CoA + H+  (cytosol)

60. Malate Synthase, EC 2.3.3.9, 4.1.3.2
   H2O + Acetyl-CoA + Glyoxalate => CoA + H+ + L-Malate  (cytosol)

61. Malate Synthase, EC 2.3.3.9, 4.1.3.2
   H2O + Acetyl-CoA + Glyoxalate => CoA + H+ + L-Malate  (cytosol)

62. Malate Synthase, EC 2.3.3.9, 4.1.3.2
   H2O + Acetyl-CoA + Glyoxalate => CoA + H+ + L-Malate  (cytosol)

63. (S)-Lactate Acetaldehyde-Lyase (Formate-Forming), EC 4.1.2.36
   L-Lactate <=> Formate + Acetaldehyde  (cytosol)

64. Acetaldehyde:Pyrroloquinoline-Quinone Oxidoreductase, EC 1.2.99.3
   H2O + Acetaldehyde + Pyrroloquinoline-quinone => Acetate + H+ + PQQH2  (cytosol)

65. Acylphosphatase, EC 3.6.1.7
   H2O + Acetylphosphate => Phosphate + Acetate + H+  (cytosol)

66. (S)-lactaldehyde:NAD+ oxidoreductase, EC 1.2.1.-, 1.2.1.21, 1.2.1.22
   H2O + NAD + L-Lactaldehyde <=> NADH + 2 H+ + L-Lactate  (cytosol)

67. (S)-Lactate:oxygen 2-oxidoreductase(decarboxylating), EC 1.13.12.4
   O2 + L-Lactate => H2O + CO2 + Acetate  (cytosol)

68. Lactate Racemase, EC 5.1.2.1
   L-Lactate <=> D-Lactate  (cytosol)

69. (R)-Lactaldehyde:NAD+ 2-oxidoreductase, EC 1.2.1.23
   H2O + NAD + D-Lactaldehyde <=> NADH + 2 H+ + D-Lactate  (cytosol)

70. (R)-S-Lactoylglutathione Hydrolase, EC 3.1.2.6
   H2O + (R)-S-Lactoylglutathione <=> GSH + H+ + D-Lactate  (cytosol)

71. (R)-S-Lactoylglutathione methylglyoxal-lyase (isomerizing), EC 4.4.1.5
   (R)-S-Lactoylglutathione <=> GSH + 2-Oxopropanal  (cytosol)

72. (R)-S-Lactoylglutathione hydrolase, EC 3.1.2.6
   H2O + (R)-S-Lactoylglutathione <=> GSH + H+ + D-Lactate  (cytosol)

73. Glyoxalase Ii, EC 3.1.2.6
   H2O + (R)-S-Lactoylglutathione <=> GSH + H+ + D-Lactate  (cytosol)

74. (R)-S-Lactoylglutathione methylglyoxal-lyase (isomerizing), EC 4.4.1.5
   (R)-S-Lactoylglutathione <=> GSH + 2-Oxopropanal  (cytosol)

75. (R)-S-Lactoylglutathione methylglyoxal-lyase (isomerizing), EC 4.4.1.5
   (R)-S-Lactoylglutathione <=> GSH + 2-Oxopropanal  (cytosol)

76. (R)-S-Lactoylglutathione methylglyoxal-lyase (isomerizing), EC 4.4.1.5
   (R)-S-Lactoylglutathione <=> GSH + 2-Oxopropanal  (cytosol)

77. (S)-Lactaldehyde:NADP+ oxidoreductase, EC 1.1.1.283, 1.2.1.49
   NADP + L-Lactaldehyde <=> NADPH + H+ + 2-Oxopropanal  (cytosol)

78. (R)-Lactaldehyde:NAD+ oxidoreductase, EC 1.1.1.21, 1.1.1.78, 1.1.1.79
   NAD + D-Lactaldehyde <=> NADH + H+ + 2-Oxopropanal  (cytosol)

79. (R)-Lactate Hydro-Lyase, EC 4.2.1.130
   H2O + 2-Oxopropanal => H+ + D-Lactate  (cytosol)

80. (R)-Lactaldehyde:NAD+ 2-oxidoreductase, EC 1.2.1.23
   H2O + NAD + D-Lactaldehyde <=> NADH + 2 H+ + D-Lactate  (cytosol)

81. D-Lactaldehyde Dehydrogenase, EC 1.1.1.21, 1.1.1.78, 1.1.1.79
   NAD + D-Lactaldehyde <=> NADH + H+ + 2-Oxopropanal  (cytosol)

82. (S)-lactaldehyde:NAD+ oxidoreductase, EC 1.2.1.-, 1.2.1.21, 1.2.1.22
   H2O + NAD + L-Lactaldehyde <=> NADH + 2 H+ + L-Lactate  (cytosol)

83. 2-Hydroxyethylenedicarboxylate hydro-lyase, EC 4.1.1.78
   H2O + 2-Butynedioic acid => enol-Oxaloacetate  (cytosol)

84. 2-Hydroxyethylenedicarboxylate Carboxy-Lyase (Pyruvate-Forming), EC 4.1.1.-
   H+ + enol-Oxaloacetate => CO2 + Pyruvate  (cytosol)